Cardiolipin Biosynthesis CL(i-12:0/i-15:0/21:0/25:0) (SMP0401361, PW412466)

Organism: Homo sapiens
Category: Metabolite Pathway / Metabolic

Description:
Cardiolipin (CL) is an important component of the inner mitochondrial membrane where it constitutes about 20% of the total lipid composition. It is essential for the optimal function of numerous enzymes that are involved in mitochondrial energy metabolism (Wikipedia). Cardiolipin biosynthesis occurs mainly in the mitochondria, but there also exists an alternative synthesis route for CDP-diacylglycerol that takes place in the endoplasmic reticulum. This second route may supplement this pathway. All membrane-localized enzymes are coloured dark green in the image. First, dihydroxyacetone phosphate (or glycerone phosphate) from glycolysis is used by the cytosolic enzyme glycerol-3-phosphate dehydrogenase [NAD(+)] to synthesize sn-glycerol 3-phosphate. Second, the mitochondrial outer membrane enzyme glycerol-3-phosphate acyltransferase esterifies an acyl-group to the sn-1 position of sn-glycerol 3-phosphate to form 1-acyl-sn-glycerol 3-phosphate (lysophosphatidic acid or LPA). Third, the enzyme 1-acyl-sn-glycerol-3-phosphate acyltransferase converts LPA into phosphatidic acid (PA or 1,2-diacyl-sn-glycerol 3-phosphate) by esterifying an acyl-group to the sn-2 position of the glycerol backbone. PA is then transferred to the inner mitochondrial membrane to continue cardiolipin synthesis. Fourth, magnesium-dependent phosphatidate cytidylyltransferase catalyzes the conversion of PA into CDP-diacylglycerol. Fifth, CDP-diacylglycerol--glycerol-3-phosphate 3-phosphatidyltransferase synthesizes phosphatidylglycerophosphate (PGP). Sixth, phosphatidylglycerophosphatase and protein-tyrosine phosphatase dephosphorylates PGP to form phosphatidylglycerol (PG). Last, cardiolipin synthase catalyzes the synthesis of cardiolipin by transferring a phosphatidyl group from a second CDP-diacylglycerol to PG. It requires a divalent metal cation cofactor.

Reactions among these elements:
1. Dihydroxyacetone phosphate + NADH => Glycerol 3-phosphate + NAD; catalyst: Glycerol-3-phosphate dehydrogenase [NAD(+)], cytoplasmic (GPD1)
2. Isododecanoyl-CoA + Glycerol 3-phosphate => Coenzyme A + LysoPA(i-12:0/0:0); catalyst: Glycerol-3-phosphate acyltransferase (GPAM)
3. LysoPA(i-12:0/0:0) + Isopentadecanoyl-CoA => PA(i-12:0/i-15:0) + Coenzyme A; catalyst: 1-Acyl-sn-glycerol-3-phosphate acyltransferase epsilon (AGPAT5)
4. Cytidine triphosphate + PA(i-12:0/i-15:0) => Pyrophosphate + CDP-DG(i-12:0/i-15:0); catalyst: Phosphatidate cytidylyltransferase 2 (CDS2)
5. CDP-DG(i-12:0/i-15:0) + Glycerol 3-phosphate => PGP(i-12:0/i-15:0) + Cytidine monophosphate; catalyst: CDP-diacylglycerol--glycerol-3-phosphate 3-phosphatidyltransferase, mitochondrial (PGS1)

Proteins:
Glycerol-3-phosphate dehydrogenase [NAD(+)], cytoplasmic (GPD1, P21695); 1-Acyl-sn-glycerol-3-phosphate acyltransferase epsilon (AGPAT5, Q9NUQ2); Phosphatidate cytidylyltransferase 2 (CDS2, O95674); CDP-diacylglycerol--glycerol-3-phosphate 3-phosphatidyltransferase, mitochondrial (PGS1, Q32NB8); Phosphatidylglycerophosphatase and protein-tyrosine phosphatase 1 (PTPMT1, Q8WUK0); Cardiolipin synthase (CRLS1, Q9UJA2); Glycerol-3-phosphate acyltransferase

Genes in the diagram:
GPAM

Metabolites:
CDP-DG(i-12:0/i-15:0); Coenzyme A; Cytidine monophosphate; Cytidine triphosphate; Dihydroxyacetone phosphate; Glycerol 3-phosphate; Hydrogen Ion; Isododecanoyl-CoA; Isopentadecanoyl-CoA; LysoPA(i-12:0/0:0); NAD; NADH; PA(i-12:0/i-15:0); PG(16:0/16:0); PGP(i-12:0/i-15:0); Phosphate; Pyrophosphate; Water

References:
PMID 16678169, PMID 21173190, PMID 22409430, PMID 16460752, PMID 24549054, PMID 7772607, PMID 14702039, PMID 17974005